# Purine metabolism - Paraburkholderia phytofirmans OLGA172
KEGG pathway buz00230
Organism: Paraburkholderia phytofirmans OLGA172 (Prokaryotes > Bacteria > Betaproteobacteria > Paraburkholderia)
Derived from the reference map by orthology, which does not show that the pathway is active here.
Class: Metabolism > Nucleotide metabolism

[De novo purine biosynthesis, PRPP + glutamine => IMP (module M00048, complete in this genome)]
(1) 5-Phospho-alpha-D-ribose 1-diphosphate + L-Glutamine => 5-Phosphoribosylamine. 5-Phosphoribosylamine + Diphosphate + L-Glutamate <=> L-Glutamine + 5-Phospho-alpha-D-ribose 1-diphosphate + H2O (R01072, EC 2.4.2.14). Catalysed by amidophosphoribosyltransferase: AYM40_22195.
(2) 5-Phosphoribosylamine => 5'-Phosphoribosylglycinamide. ATP + 5-Phosphoribosylamine + Glycine <=> ADP + Orthophosphate + 5'-Phosphoribosylglycinamide (R04144, EC 6.3.4.13). Catalysed by phosphoribosylamine---glycine ligase: AYM40_04970.
(3) 5'-Phosphoribosylglycinamide => 5'-Phosphoribosyl-N-formylglycinamide. 10-Formyltetrahydrofolate + 5'-Phosphoribosylglycinamide <=> Tetrahydrofolate + 5'-Phosphoribosyl-N-formylglycinamide (R04325, EC 2.1.2.2). Catalysed by phosphoribosylglycinamide formyltransferase 1: AYM40_16370. Alternatively: Formate + ATP + 5'-Phosphoribosylglycinamide <=> ADP + Orthophosphate + 5'-Phosphoribosyl-N-formylglycinamide (R06974, EC 6.3.1.21). Catalysed by phosphoribosylglycinamide formyltransferase 2: AYM40_04530.
(4) 5'-Phosphoribosyl-N-formylglycinamide => 2-(Formamido)-N1-(5'-phosphoribosyl)acetamidine. ATP + 5'-Phosphoribosyl-N-formylglycinamide + L-Glutamine + H2O <=> ADP + Orthophosphate + 2-(Formamido)-N1-(5'-phosphoribosyl)acetamidine + L-Glutamate (R04463, EC 6.3.5.3). Catalysed by phosphoribosylformylglycinamidine synthase: AYM40_11015.
(5) 2-(Formamido)-N1-(5'-phosphoribosyl)acetamidine => Aminoimidazole ribotide. ATP + 2-(Formamido)-N1-(5'-phosphoribosyl)acetamidine <=> ADP + Orthophosphate + Aminoimidazole ribotide (R04208, EC 6.3.3.1). Catalysed by phosphoribosylformylglycinamidine cyclo-ligase: AYM40_02515.
(6) Aminoimidazole ribotide => 5-Carboxyamino-1-(5-phospho-D-ribosyl)imidazole. ATP + Aminoimidazole ribotide + HCO3- <=> ADP + Orthophosphate + 5-Carboxyamino-1-(5-phospho-D-ribosyl)imidazole (R07404, EC 6.3.4.18). Catalysed by 5-(carboxyamino)imidazole ribonucleotide synthase: AYM40_17015.
(7) 5-Carboxyamino-1-(5-phospho-D-ribosyl)imidazole <=> 1-(5-Phospho-D-ribosyl)-5-amino-4-imidazolecarboxylate (R07405, EC 5.4.99.18). Catalysed by 5-(carboxyamino)imidazole ribonucleotide mutase: AYM40_17020.
(8) 1-(5-Phospho-D-ribosyl)-5-amino-4-imidazolecarboxylate <=> 1-(5'-Phosphoribosyl)-5-amino-4-(N-succinocarboxamide)-imidazole. ATP + 1-(5-Phospho-D-ribosyl)-5-amino-4-imidazolecarboxylate + L-Aspartate <=> ADP + Orthophosphate + 1-(5'-Phosphoribosyl)-5-amino-4-(N-succinocarboxamide)-imidazole (R04591, EC 6.3.2.6). Catalysed by phosphoribosylaminoimidazole-succinocarboxamide synthase: AYM40_17025.
(9) 1-(5'-Phosphoribosyl)-5-amino-4-(N-succinocarboxamide)-imidazole <=> 1-(5'-Phosphoribosyl)-5-amino-4-imidazolecarboxamide. 1-(5'-Phosphoribosyl)-5-amino-4-(N-succinocarboxamide)-imidazole <=> Fumarate + 1-(5'-Phosphoribosyl)-5-amino-4-imidazolecarboxamide (R04559, EC 4.3.2.2). Catalysed by adenylosuccinate lyase: AYM40_17560.
(10) 1-(5'-Phosphoribosyl)-5-amino-4-imidazolecarboxamide => 1-(5'-Phosphoribosyl)-5-formamido-4-imidazolecarboxamide. 10-Formyltetrahydrofolate + 1-(5'-Phosphoribosyl)-5-amino-4-imidazolecarboxamide <=> Tetrahydrofolate + 1-(5'-Phosphoribosyl)-5-formamido-4-imidazolecarboxamide (R04560, EC 2.1.2.3). Catalysed by phosphoribosylaminoimidazolecarboxamide formyltransferase / IMP cyclohydrolase: purH (AYM40_17430).
(11) 1-(5'-Phosphoribosyl)-5-formamido-4-imidazolecarboxamide <=> IMP. IMP + H2O <=> 1-(5'-Phosphoribosyl)-5-formamido-4-imidazolecarboxamide (R01127, EC 3.5.4.10). Catalysed by phosphoribosylaminoimidazolecarboxamide formyltransferase / IMP cyclohydrolase: purH.

[Adenine ribonucleotide degradation, AMP => Urate (module M00958, complete in this genome)]
(1) AMP => IMP. Reaction R00181. No gene is listed for this step.
(2) IMP => Inosine. IMP + H2O <=> Inosine + Orthophosphate (R01126, EC 3.1.3.5). Catalysed by 5'-nucleotidase: AYM40_01945; 5'/3'-nucleotidase: AYM40_11385.
(3) From the substrate of step 1: AMP => Adenosine. AMP + H2O <=> Adenosine + Orthophosphate (R00183, EC 3.1.3.5). Catalysed by 5'-nucleotidase: AYM40_01945; 5'/3'-nucleotidase: AYM40_11385.
(4) Adenosine => Inosine. Adenosine + H2O <=> Inosine + Ammonia (R01560, EC 3.5.4.4). Catalysed by purine-nucleoside/S-methyl-5'-thioadenosine phosphorylase / adenosine deaminase: AYM40_11345.
(5) Inosine <=> Hypoxanthine. Inosine + Orthophosphate <=> Hypoxanthine + alpha-D-Ribose 1-phosphate (R01863, EC 2.4.2.1). Catalysed by purine-nucleoside/S-methyl-5'-thioadenosine phosphorylase / adenosine deaminase: AYM40_11345; purine/pyrimidine-nucleoside phosphorylase: AYM40_33580.
(6) Hypoxanthine => Xanthine. Hypoxanthine + NAD+ + H2O <=> Xanthine + NADH + H+ (R01768, EC 1.17.1.4). Catalysed by xanthine dehydrogenase small subunit: AYM40_02750, AYM40_15310; xanthine dehydrogenase large subunit: AYM40_02755, AYM40_15315.
(7) Xanthine => Urate. Xanthine + NAD+ + H2O <=> Urate + NADH + H+ (R02103, EC 1.17.1.4). Catalysed by xanthine dehydrogenase small subunit: AYM40_02750, AYM40_15310; xanthine dehydrogenase large subunit: AYM40_02755, AYM40_15315.

[Guanine ribonucleotide biosynthesis, IMP => GDP,GTP (module M00050, complete in this genome)]
(1) IMP => Xanthosine 5'-phosphate. IMP + NAD+ + H2O <=> Xanthosine 5'-phosphate + NADH + H+ (R01130, EC 1.1.1.205). Catalysed by IMP dehydrogenase: AYM40_26255, AYM40_12600.
(2) Xanthosine 5'-phosphate => GMP. ATP + Xanthosine 5'-phosphate + Ammonia <=> AMP + Diphosphate + GMP (R01230, EC 6.3.5.2). Catalysed by GMP synthase (glutamine-hydrolysing): guaA (AYM40_12585), AYM40_20210. Alternatively: ATP + Xanthosine 5'-phosphate + L-Glutamine + H2O <=> AMP + Diphosphate + GMP + L-Glutamate (R01231, EC 6.3.5.2). Catalysed by GMP synthase (glutamine-hydrolysing): guaA, AYM40_20210.
(3) GMP <=> GDP. ATP + GMP <=> ADP + GDP (R00332, EC 2.7.4.8). Catalysed by guanylate kinase: AYM40_15510.
(4) GDP <=> GTP. ATP + GDP <=> ADP + GTP (R00330, EC 2.7.4.6). Catalysed by nucleoside-diphosphate kinase: AYM40_13190.

[Adenine ribonucleotide biosynthesis, IMP => ADP,ATP (module M00049, complete in this genome)]
(1) IMP => N6-(1,2-Dicarboxyethyl)-AMP. GTP + IMP + L-Aspartate <=> GDP + Orthophosphate + N6-(1,2-Dicarboxyethyl)-AMP (R01135, EC 6.3.4.4). Catalysed by adenylosuccinate synthase: AYM40_13115.
(2) N6-(1,2-Dicarboxyethyl)-AMP => AMP. N6-(1,2-Dicarboxyethyl)-AMP <=> Fumarate + AMP (R01083, EC 4.3.2.2). Catalysed by adenylosuccinate lyase: AYM40_17560.
(3) AMP <=> ADP. ATP + AMP <=> 2 ADP (R00127, EC 2.7.4.3). Catalysed by adenylate kinase: AYM40_23120, AYM40_16625.
(4) ADP <=> ATP. ATP + NDP <=> ADP + Nucleoside triphosphate (R00331, EC 2.7.4.6). Catalysed by nucleoside-diphosphate kinase: AYM40_13190.

[Deoxyribonucleotide biosynthesis, ADP/GDP/CDP/UDP => dATP/dGTP/dCTP/dUTP (module M00053, complete in this genome)]
(1) ADP => dADP. dADP + Thioredoxin disulfide + H2O <=> Thioredoxin + ADP (R02017, EC 1.17.4.1). Catalysed by ribonucleoside-diphosphate reductase alpha chain: AYM40_24735, AYM40_17870; ribonucleoside-diphosphate reductase beta chain: AYM40_17865.
(2) dADP <=> dATP. ATP + dADP <=> ADP + dATP (R01137, EC 2.7.4.6). Catalysed by nucleoside-diphosphate kinase: AYM40_13190.
(3) New starting compound: GDP => dGDP. dGDP + Thioredoxin disulfide + H2O <=> GDP + Thioredoxin (R02019, EC 1.17.4.1). Catalysed by ribonucleoside-diphosphate reductase alpha chain: AYM40_24735, AYM40_17870; ribonucleoside-diphosphate reductase beta chain: AYM40_17865.
(4) dGDP <=> dGTP. ATP + dGDP <=> ADP + dGTP (R01857, EC 2.7.4.6). Catalysed by nucleoside-diphosphate kinase: AYM40_13190.
(5) New starting compound: CDP => dCDP. dCDP + Thioredoxin disulfide + H2O <=> Thioredoxin + CDP (R02024, EC 1.17.4.1). Catalysed by ribonucleoside-diphosphate reductase alpha chain: AYM40_24735, AYM40_17870; ribonucleoside-diphosphate reductase beta chain: AYM40_17865.
(6) dCDP => dCTP. ATP + dCDP <=> ADP + dCTP (R02326, EC 2.7.4.6). Catalysed by nucleoside-diphosphate kinase: AYM40_13190.
(7) New starting compound: UDP => dUDP. dUDP + Thioredoxin disulfide + H2O <=> Thioredoxin + UDP (R02018, EC 1.17.4.1). Catalysed by ribonucleoside-diphosphate reductase alpha chain: AYM40_24735, AYM40_17870; ribonucleoside-diphosphate reductase beta chain: AYM40_17865.
(8) dUDP => dUTP. ATP + dUDP <=> ADP + dUTP (R02331, EC 2.7.4.6). Catalysed by nucleoside-diphosphate kinase: AYM40_13190.

[Guanine ribonucleotide degradation, GMP => Urate (module M00959, complete in this genome)]
(1) GMP => Guanosine. GMP + H2O <=> Guanosine + Orthophosphate (R01227, EC 3.1.3.5). Catalysed by 5'-nucleotidase: AYM40_01945; 5'/3'-nucleotidase: AYM40_11385.
(2) Guanosine <=> Guanine. Guanosine + Orthophosphate <=> Guanine + alpha-D-Ribose 1-phosphate (R02147, EC 2.4.2.1). Catalysed by purine-nucleoside/S-methyl-5'-thioadenosine phosphorylase / adenosine deaminase: AYM40_11345; purine/pyrimidine-nucleoside phosphorylase: AYM40_33580.
(3) Guanine => Xanthine. Guanine + H2O <=> Xanthine + Ammonia (R01676, EC 3.5.4.3). Catalysed by guanine deaminase: AYM40_15330.
(4) Xanthine => Urate. Reaction R02103 (AYM40_02750, AYM40_15310, AYM40_02755, AYM40_15315), as in step 7 of module M00958.

[Purine degradation, xanthine => urea (module M00546, partly present)]
(1) Xanthine => Urate. Reaction R02103 (AYM40_02750, AYM40_15310, AYM40_02755, AYM40_15315), as in step 7 of module M00958.
(2) Urate => 5-Hydroxyisourate. Reaction R02106 or R09514. No gene is listed for this step.
(3) 5-Hydroxyisourate => 5-Hydroxy-2-oxo-4-ureido-2,5-dihydro-1H-imidazole-5-carboxylate. 5-Hydroxyisourate + H2O <=> 5-Hydroxy-2-oxo-4-ureido-2,5-dihydro-1H-imidazole-5-carboxylate (R06601, EC 3.5.2.17). Catalysed by 5-hydroxyisourate hydrolase: AYM40_08775.
(4) 5-Hydroxy-2-oxo-4-ureido-2,5-dihydro-1H-imidazole-5-carboxylate => (S)-Allantoin. 5-Hydroxy-2-oxo-4-ureido-2,5-dihydro-1H-imidazole-5-carboxylate <=> (S)-Allantoin + CO2 (R06604, EC 4.1.1.97). Catalysed by 2-oxo-4-hydroxy-4-carboxy-5-ureidoimidazoline decarboxylase: AYM40_08745.
(5) (S)-Allantoin <=> Allantoate. (S)-Allantoin + H2O <=> Allantoate (R02425, EC 3.5.2.5). Catalysed by allantoinase: AYM40_08740.
(6) Allantoate <=> Urea. Allantoate + H2O <=> (S)-Ureidoglycolate + Urea (R02422, EC 3.5.3.4). Catalysed by allantoicase: AYM40_08750, AYM40_17650.

[Further reactions]
* D-Ribose 5-phosphate => 5-Phospho-alpha-D-ribose 1-diphosphate. ATP + D-Ribose 5-phosphate <=> AMP + 5-Phospho-alpha-D-ribose 1-diphosphate (R01049, EC 2.7.6.1). Catalysed by ribose-phosphate pyrophosphokinase: AYM40_01660.
* 1-(5'-Phosphoribosyl)-5-amino-4-imidazolecarboxamide <=> 5-Amino-4-imidazolecarboxyamide. 1-(5'-Phosphoribosyl)-5-amino-4-imidazolecarboxamide + Diphosphate <=> 5-Amino-4-imidazolecarboxyamide + 5-Phospho-alpha-D-ribose 1-diphosphate (R04378, EC 2.4.2.7). Catalysed by adenine phosphoribosyltransferase: AYM40_01755.
* AMP => Adenine. AMP + H2O <=> Adenine + D-Ribose 5-phosphate (R00182, EC 3.2.2.4). Catalysed by AMP nucleosidase: AYM40_22375.
* Adenine => Hypoxanthine. Adenine + H2O <=> Hypoxanthine + Ammonia (R01244, EC 3.5.4.2). Catalysed by adenine deaminase: AYM40_15325.
* Hypoxanthine => IMP. IMP + Diphosphate <=> Hypoxanthine + 5-Phospho-alpha-D-ribose 1-diphosphate (R01132, EC 2.4.2.8). Catalysed by hypoxanthine phosphoribosyltransferase: AYM40_17895.
* dAMP <=> dADP. ATP + dAMP <=> ADP + dADP (R01547, EC 2.7.4.3). Catalysed by adenylate kinase: AYM40_23120, AYM40_16625.
* dAMP <=> Deoxyadenosine. dAMP + H2O <=> Deoxyadenosine + Orthophosphate (R02088, EC 3.1.3.5). Catalysed by 5'-nucleotidase: AYM40_01945; 5'/3'-nucleotidase: AYM40_11385.
* AMP <=> Adenine. AMP + Diphosphate <=> Adenine + 5-Phospho-alpha-D-ribose 1-diphosphate (R00190, EC 2.4.2.7). Catalysed by adenine phosphoribosyltransferase: AYM40_01755.
* Adenosine <=> AMP. ATP + Adenosine <=> ADP + AMP (R00185, EC 2.7.1.20). Catalysed by adenosine kinase: AYM40_17840.
* Adenosine <=> Adenine. Adenosine + Orthophosphate <=> Adenine + alpha-D-Ribose 1-phosphate (R01561, EC 2.4.2.1). Catalysed by purine-nucleoside/S-methyl-5'-thioadenosine phosphorylase / adenosine deaminase: AYM40_11345; purine/pyrimidine-nucleoside phosphorylase: AYM40_33580.
* Xanthine => Xanthosine 5'-phosphate. Xanthosine 5'-phosphate + Diphosphate <=> Xanthine + 5-Phospho-alpha-D-ribose 1-diphosphate (R02142, EC 2.4.2.8). Catalysed by hypoxanthine phosphoribosyltransferase: AYM40_17895.
* Xanthosine 5'-phosphate => Xanthosine. Xanthosine 5'-phosphate + H2O <=> Xanthosine + Orthophosphate (R02719, EC 3.1.3.5). Catalysed by 5'-nucleotidase: AYM40_01945; 5'/3'-nucleotidase: AYM40_11385.
* Xanthosine <=> Xanthine. Xanthosine + Orthophosphate <=> Xanthine + alpha-D-Ribose 1-phosphate (R02297, EC 2.4.2.1). Catalysed by purine/pyrimidine-nucleoside phosphorylase: AYM40_33580.
* (S)-Allantoin <=> (R)(-)-Allantoin (R03925, EC 5.1.99.3). Catalysed by allantoin racemase: AYM40_08735.
* (S)-Ureidoglycolate <=> Urea + Glyoxylate. (S)-Ureidoglycolate <=> Glyoxylate + Urea (R00776, EC 4.3.2.3). Catalysed by ureidoglycolate lyase: AYM40_08755, AYM40_17645; ureidoglycolate lyase: AYM40_21875.
* Urea => HCO3- + Ammonia. Urea + 2 H2O <=> HCO3- + 2 Ammonia (R13420, EC 3.5.1.5). Catalysed by urease subunit alpha: ureC (AYM40_03540); urease subunit beta: ureB (AYM40_03545); urease subunit gamma: ureA (AYM40_03550).
* Carbamoyl phosphate => HCO3- + Ammonia. ATP + Ammonia + HCO3- <=> ADP + Carbamoyl phosphate + H2O (R00150, EC 2.7.2.2). Catalysed by carbamate kinase: AYM40_36635.
* ADP => P1,P4-Bis(5'-adenosyl)tetraphosphate. ADP + ATP <=> Orthophosphate + P1,P4-Bis(5'-adenosyl)tetraphosphate (R00126, EC 2.7.7.53). Catalysed by sulfate adenylyltransferase (ADP) / ATP adenylyltransferase: AYM40_33955.
* P1,P4-Bis(5'-adenosyl)tetraphosphate => ADP. P1,P4-Bis(5'-adenosyl)tetraphosphate + H2O <=> 2 ADP (R00125, EC 3.6.1.41). Catalysed by bis(5'-nucleosyl)-tetraphosphatase (symmetrical): AYM40_03070.
* ATP => 3',5'-Cyclic AMP. ATP <=> 3',5'-Cyclic AMP + Diphosphate (R00089, EC 4.6.1.1). Catalysed by adenylate cyclase: AYM40_12455, AYM40_12485, AYM40_32495.
* 3',5'-Cyclic AMP => AMP. 3',5'-Cyclic AMP + H2O <=> AMP (R00191, EC 3.1.4.53). Catalysed by 3',5'-cyclic-AMP phosphodiesterase: AYM40_13655.
* Guanine => GMP. GMP + Diphosphate <=> Guanine + 5-Phospho-alpha-D-ribose 1-diphosphate (R01229, EC 2.4.2.8). Catalysed by hypoxanthine phosphoribosyltransferase: AYM40_17895.
* dGTP => dGMP. dGTP + H2O <=> dGMP + Diphosphate (R01855, EC 3.6.1.-). Catalysed by XTP/dITP diphosphohydrolase: AYM40_15525.
* dGMP <=> Deoxyguanosine. dGMP + H2O <=> Deoxyguanosine + Orthophosphate (R01968, EC 3.1.3.5). Catalysed by 5'-nucleotidase: AYM40_01945; 5'/3'-nucleotidase: AYM40_11385.
* dGMP <=> dGDP. ATP + dGMP <=> ADP + dGDP (R02090, EC 2.7.4.8). Catalysed by guanylate kinase: AYM40_15510.
* N6-Succino-2-amino-2'-deoxyadenylate => dZMP. N6-Succino-2-amino-2'-deoxyadenylate <=> dZMP + Fumarate (R12851, EC 4.3.2.2). Catalysed by adenylosuccinate lyase: AYM40_17560.
* dZMP => dZDP. dZMP + ATP <=> dZDP + ADP (R12852, EC 2.7.4.8). Catalysed by guanylate kinase: AYM40_15510.
* dZDP => dZTP. dZDP + ATP <=> dZTP + ADP (R12853, EC 2.7.4.6). Catalysed by nucleoside-diphosphate kinase: AYM40_13190.
* dGTP => Deoxyguanosine. dGTP + H2O <=> Deoxyguanosine + Triphosphate (R01856, EC 3.1.5.1). Catalysed by dGTPase: AYM40_18700.
* GTP => Guanosine 3'-diphosphate 5'-triphosphate. ATP + GTP <=> AMP + Guanosine 3'-diphosphate 5'-triphosphate (R00429, EC 2.7.6.5). Catalysed by GTP pyrophosphokinase: AYM40_13965; GTP diphosphokinase / guanosine-3',5'-bis(diphosphate) 3'-diphosphatase: AYM40_15500.
* Guanosine 3'-diphosphate 5'-triphosphate <=> Guanosine 3',5'-bis(diphosphate). Guanosine 3'-diphosphate 5'-triphosphate + H2O <=> Guanosine 3',5'-bis(diphosphate) + Orthophosphate (R03409, EC 3.6.1.11, 3.6.1.40). Catalysed by exopolyphosphatase / guanosine-5'-triphosphate,3'-diphosphate pyrophosphatase: AYM40_14380.
* Guanosine 3',5'-bis(diphosphate) <=> GDP. Guanosine 3',5'-bis(diphosphate) + H2O <=> GDP + Diphosphate (R00336, EC 3.1.7.2). Catalysed by GTP diphosphokinase / guanosine-3',5'-bis(diphosphate) 3'-diphosphatase: AYM40_15500.
* GTP => 3',5'-Cyclic GMP. GTP <=> 3',5'-Cyclic GMP + Diphosphate (R00434, EC 4.6.1.1). Catalysed by adenylate cyclase: AYM40_12455, AYM40_12485, AYM40_32495.
* IDP <=> ITP. ATP + IDP <=> ADP + ITP (R00722, EC 2.7.4.6). Catalysed by nucleoside-diphosphate kinase: AYM40_13190.
* ITP => IMP. ITP + H2O <=> IMP + Diphosphate (R00720, EC 3.6.1.66). Catalysed by XTP/dITP diphosphohydrolase: AYM40_15525.
* ADP-ribose => D-Ribose 5-phosphate. ADP-ribose + H2O <=> AMP + D-Ribose 5-phosphate (R01054, EC 3.6.1.13, 3.6.1.-). Catalysed by ADP-ribose diphosphatase: AYM40_05260.
* alpha-D-Ribose 1-phosphate <=> D-Ribose 5-phosphate (R01057, EC 5.4.2.2). Catalysed by phosphoglucomutase: AYM40_28455; phosphomannomutase / phosphoglucomutase: AYM40_03500.
* XTP => Xanthosine 5'-phosphate. XTP + H2O <=> Xanthosine 5'-phosphate + Diphosphate (R02720, EC 3.6.1.66). Catalysed by XTP/dITP diphosphohydrolase: AYM40_15525.
* dIDP <=> dITP. ATP + dIDP <=> ADP + dITP (R03530, EC 2.7.4.6). Catalysed by nucleoside-diphosphate kinase: AYM40_13190.
* dITP => 2'-Deoxyinosine 5'-phosphate. dITP + H2O <=> 2'-Deoxyinosine 5'-phosphate + Diphosphate (R03531, EC 3.6.1.66). Catalysed by XTP/dITP diphosphohydrolase: AYM40_15525.
* 3'-AMP => Adenosine. 3'-AMP + H2O <=> Adenosine + Orthophosphate (R01562, EC 3.1.3.6). Catalysed by 5'/3'-nucleotidase: AYM40_11385.
* Guanosine 3'-phosphate => Guanosine. Guanosine 3'-phosphate + H2O <=> Guanosine + Orthophosphate (R02148, EC 3.1.3.6). Catalysed by 5'/3'-nucleotidase: AYM40_11385.
* Sulfate => Adenylyl sulfate. ATP + Sulfate <=> Diphosphate + Adenylyl sulfate (R00529, EC 2.7.7.4). Catalysed by sulfate adenylyltransferase subunit 1: AYM40_03665; sulfate adenylyltransferase subunit 2: AYM40_03660.
* Adenylyl sulfate => 3'-Phosphoadenylyl sulfate. ATP + Adenylyl sulfate <=> ADP + 3'-Phosphoadenylyl sulfate (R00509, EC 2.7.1.25). Catalysed by adenylylsulfate kinase: AYM40_11535, AYM40_03015.
* Adenylyl sulfate => P1,P4-Bis(5'-adenosyl)tetraphosphate. Adenylyl sulfate + ATP <=> Sulfate + P1,P4-Bis(5'-adenosyl)tetraphosphate (R01618, EC 2.7.7.53). Catalysed by sulfate adenylyltransferase (ADP) / ATP adenylyltransferase: AYM40_33955.

[Modules complete in this genome]
* De novo purine biosynthesis, PRPP + glutamine => IMP (M00048)
* Adenine ribonucleotide biosynthesis, IMP => ADP,ATP (M00049)
* Guanine ribonucleotide biosynthesis, IMP => GDP,GTP (M00050)
* Deoxyribonucleotide biosynthesis, ADP/GDP/CDP/UDP => dATP/dGTP/dCTP/dUTP (M00053)
* PRPP biosynthesis, ribose-5P => PRPP (M00005)
* Guanine ribonucleotide degradation, GMP => Urate (M00959)
* Adenine ribonucleotide degradation, AMP => Urate (M00958)
